One subsystem of SRR9205586.asm1 (Gibbons-Lab/2021_microbiome_course_data), a genome-scale metabolic model of an organism or community that the file does not name: 5 reactions and 3 genes.
The model file names no subsystems; reactions are grouped by the subsystem or pathway that their identifiers have in BiGG, VMH, KEGG or MetaCyc, so a group may be only a fragment of its pathway.

1. Dehydroglycine Hydratase
   Dehydroglycine + H2O + H+ => Glyoxylate + Ammonium  (cytosol)
   Genes: none (spontaneous)

2. Glyoxalate carboligase, EC 4.1.1.47
   2 Glyoxylate + H+ => 2-Hydroxy-3-oxopropanoate + CO2  (cytosol)
   Genes: k141_96_13
   Rhea 10136, 10137; KEGG R00013; MetaNetX MNXR100303

3. Glycolate dehydrogenase (NAD), EC 1.1.1.26, 1.1.1.29, 1.1.1.79
   Glyoxylate + H+ + NADH => Glycolate + NAD+  (cytosol)
   Genes: k141_85_37
   Rhea 18229, 18230; KEGG R00717; MetaNetX MNXR100331

4. Glycolate dehydrogenase (NADP), EC 1.1.1.79
   Glyoxylate + H+ + NADPH => Glycolate + NADP+  (cytosol)
   Genes: k141_85_37
   Rhea 10992, 10993; KEGG R00465; MetaNetX MNXR100332

5. Glycerate kinase, EC 2.7.1.31
   ATP + (R)-Glycerate => 3-Phospho-D-glycerate + ADP + H+  (cytosol)
   Genes: k141_58_314
   Rhea 23516, 23517; KEGG R01514; MetaNetX MNXR100328

Genes: k141_96_13, k141_58_314, k141_85_37

Subsystem: Glyoxylate Metabolism